Organism: Rattus norvegicus
Category: Metabolic
Propagated by homology from PW016301

Description:
Phosphatidylethanolamines (PE) are a class of phospholipids that incorporate a phosphoric acid headgroup into a diacylglycerol backbone. They are the second most abundant phospholipid in eukaryotic cell membranes, and contrary to phosphatidylcholine, it is concentrated with phosphatidylserine in the cell membrane's inner leaflet. In the visualization, all enzymes that are dark green in colour are membrane-localized. The first pathway synthesizes phosphatidylethanolamine from ethanolamine via the Kennedy pathway. First, the cytosol-localized enzyme choline/ethanolamine kinase catalyzes the conversion of choline into phosphocholine. Second, choline-phosphate cytidylyltransferase, localized to the endoplasmic reticulum membrane, catalyzes the conversion of phosphocholine to CDP-choline. Last, choline/ethanolaminephosphotransferase catalyzes phosphatidylcholine biosynthesis from CDP-choline. It requires either magnesium or manganese ions as cofactors. Phosphatidylethanolamine is also synthesized from phosphatidylserine at the mitochondrial inner membrane by phosphatidylserine decarboxylase. Phosphatidylserine, itself, is synthesized using a base-exchange reaction with phosphatidylcholine. This reaction is catalyzed by phosphatidylserine synthase which is located in the endoplasmic reticulum membrane.

Reactions and transport:
1. PC(20:0/22:6(4Z,7Z,10Z,13Z,16Z,19Z)) + L-Serine => Choline + PS(20:0/22:6(4Z,7Z,10Z,13Z,16Z,19Z)); enzyme: Phosphatidylserine synthase 1 (Ptdss1); EC 2.7.8.-
2. Transport: PS(20:0/22:6(4Z,7Z,10Z,13Z,16Z,19Z)) [Endoplasmic Reticulum Membrane] => PS(20:0/22:6(4Z,7Z,10Z,13Z,16Z,19Z)) [Mitochondrial Inner Membrane]
3. PS(20:0/22:6(4Z,7Z,10Z,13Z,16Z,19Z)) => Carbon dioxide + PE(20:0/22:6(4Z,7Z,10Z,13Z,16Z,19Z)); enzyme: Phosphatidylserine decarboxylase proenzyme, mitochondrial (Pisd)
4. Transport: PE(20:0/22:6(4Z,7Z,10Z,13Z,16Z,19Z)) [Endoplasmic Reticulum Membrane] => PE(20:0/22:6(4Z,7Z,10Z,13Z,16Z,19Z)) [Mitochondrial Inner Membrane]
5. Ethanolamine + Adenosine triphosphate => Adenosine diphosphate + Hydrogen Ion + O-Phosphoethanolamine; enzyme: Choline/ethanolamine kinase (Chka); EC 2.7.1.82
6. Cytidine triphosphate + O-Phosphoethanolamine => CDP-Ethanolamine + Pyrophosphate; enzyme: Ethanolamine-phosphate cytidylyltransferase (Pcyt2); EC 2.7.7.14
7. CDP-Ethanolamine + DG(20:0/22:6(4Z,7Z,10Z,13Z,16Z,19Z)/0:0) => Cytidine monophosphate + PE(20:0/22:6(4Z,7Z,10Z,13Z,16Z,19Z)); enzyme: Cholinephosphotransferase 1 (Chpt1)

Linked pathways:
Phosphatidylcholine Biosynthesis via PC(20:0/22:6(4Z,7Z,10Z,13Z,16Z,19Z))

Proteins:
Phosphatidylserine decarboxylase proenzyme, mitochondrial (Pisd, D3ZAW2); Phosphatidylserine synthase 1 (Ptdss1, Q5PQL5); Ethanolamine-phosphate cytidylyltransferase (Pcyt2, O88637); Choline kinase alpha (Chka, Q01134); Cholinephosphotransferase 1 (Chpt1, Q66H21)

Metabolites:
Adenosine diphosphate; Adenosine triphosphate; CDP-Ethanolamine; Carbon dioxide; Choline; Cytidine monophosphate; Cytidine triphosphate; DG(20:0/22:6(4Z,7Z,10Z,13Z,16Z,19Z)/0:0); Ethanolamine; Hydrogen Ion; L-Serine; O-Phosphoethanolamine; PC(20:0/22:6(4Z,7Z,10Z,13Z,16Z,19Z)); PE(20:0/22:6(4Z,7Z,10Z,13Z,16Z,19Z)); PS(20:0/22:6(4Z,7Z,10Z,13Z,16Z,19Z)); Pyrophosphate

Pathway: Phosphatidylethanolamine Biosynthesis PE(20:0/22:6(4Z,7Z,10Z,13Z,16Z,19Z)) (SMP0087776, PW088795)